glycerol-3-phosphate to fumarate electron transfer in an organism or community that the file does not name
Subsystem of SGB_006 (petemeng/metagenomics-best-practices), a genome-scale metabolic model of an organism or community that the file does not name. It holds 7 reactions and 7 genes.

- Fumarate + Menaquinol 8 → Succinate + Menaquinone 8 in the cytosol. fumarate reductase (EC 1.3.5.1), encoded by SGB_006__k141_1187_10 or SGB_006__k141_39659_10 or SGB_006__k141_39659_9 or SGB_006__k141_45674_4 or SGB_006__k141_49845_2 or SGB_006__k141_54626_13 or SGB_006__k141_8502_6.
- Succinate + Ubiquinone-8 → Fumarate + Ubiquinol-8 in the cytosol. fumarate reductase complex (i.e. FRD, involved in anaerobic respiration, repressed in aerobic respiration) (EC 1.3.5.1), encoded by SGB_006__k141_1187_10 or SGB_006__k141_39659_10 or SGB_006__k141_39659_9 or SGB_006__k141_45674_4 or SGB_006__k141_49845_2 or SGB_006__k141_54626_13 or SGB_006__k141_8502_6.
- Fumarate + 2-Demethylmenaquinol 8 → Succinate + 2-Demethylmenaquinone 8 in the cytosol. fumarate reductase (EC 1.3.5.1), encoded by SGB_006__k141_1187_10 or SGB_006__k141_39659_10 or SGB_006__k141_39659_9 or SGB_006__k141_45674_4 or SGB_006__k141_49845_2 or SGB_006__k141_54626_13 or SGB_006__k141_8502_6.
- Succinate + Ubiquinone-6 → Fumarate + Ubiquinol-6 in the cytosol. Succinic dehydrogenase (EC 1.3.5.1), encoded by SGB_006__k141_1187_10 or SGB_006__k141_39659_10 or SGB_006__k141_39659_9 or SGB_006__k141_45674_4 or SGB_006__k141_49845_2 or SGB_006__k141_54626_13 or SGB_006__k141_8502_6.
- Fumarate + Menaquinol6 → Succinate + Menaquinone6 in the cytosol. fumarate reductase (EC 1.3.5.1), encoded by SGB_006__k141_1187_10 or SGB_006__k141_39659_10 or SGB_006__k141_39659_9 or SGB_006__k141_45674_4 or SGB_006__k141_49845_2 or SGB_006__k141_54626_13 or SGB_006__k141_8502_6.
- Fumarate [cytosol] + mql7 [extracellular space] ⇌ Succinate [cytosol] + Menaquinone 7 [extracellular space]. succinate dehydrogenase (menaquinol 7:0 proton) (EC 1.3.5.1), encoded by SGB_006__k141_1187_10 or SGB_006__k141_39659_10 or SGB_006__k141_39659_9 or SGB_006__k141_45674_4 or SGB_006__k141_49845_2 or SGB_006__k141_54626_13 or SGB_006__k141_8502_6.
- Fumarate [cytosol] + methymenaquinol 7 [extracellular space] → Succinate [cytosol] + methylmenaquinone 7 [extracellular space]. succinate dehydrogenase (methylmenaquinol 7: 0proton) (EC 1.3.5.1), encoded by SGB_006__k141_1187_10 or SGB_006__k141_39659_10 or SGB_006__k141_39659_9 or SGB_006__k141_45674_4 or SGB_006__k141_49845_2 or SGB_006__k141_54626_13 or SGB_006__k141_8502_6.